One subsystem of Lactobacillus helveticus H10 (Tjmoutinho/Lactobacillus), a genome-scale metabolic model of Lactobacillus helveticus H10: 10 reactions and 11 genes.
The model file names no subsystems; reactions are grouped by the subsystem or pathway that their identifiers have in BiGG, VMH, KEGG or MetaCyc, so a group may be only a fragment of its pathway.

reaction | equation | compartment | EC | gene rule | PMID
Nicotinamide amidohydrolase | H2O + Nicotinamide -> NH3 + Niacin | cytosol | 3.5.1.19, 3.5.1.4 | 767462_._3_._peg_._1408 | -
Nicotinate D-ribonucleotide:diphosphate phosphoribosyltransferase | PPi + Nicotinate ribonucleotide <-> PRPP + Niacin | cytosol | 2.4.2.11 | 767462_._3_._peg_._1407 or 767462_._3_._peg_._1795 | -
Nicotinate-nucleotide:pyrophosphate phosphoribosyltransferase (carboxylating) | H+ + PRPP + Quinolinate -> CO2 + PPi + Nicotinate ribonucleotide | cytosol | 2.4.2.19 | 767462_._3_._peg_._2180 or 767462_._3_._peg_._259 | -
Nicotinate D-ribonucleotide phosphohydrolase | H2O + Nicotinate ribonucleotide -> Phosphate + Nicotinate D-ribonucleoside | cytosol | 3.1.3.5 | 767462_._3_._peg_._1140 or 767462_._3_._peg_._698 | -
ATP:nicotinamide-nucleotide adenylyltransferase | ATP + Nicotinate ribonucleotide <-> PPi + Deamido-NAD | cytosol | 2.7.7.1, 2.7.7.18 | 767462_._3_._peg_._631 or 767462_._3_._peg_._631 | -
deamido-NAD+:ammonia ligase (AMP-forming) | ATP + NH3 + Deamido-NAD -> NAD + PPi + AMP + 2 H+ | cytosol | 6.3.1.5, 6.3.5.1 | 767462_._3_._peg_._1794 | -
ATP:NAD+ 2'-phosphotransferase | ATP + NAD <-> NADP + ADP + H+ | cytosol | 2.7.1.23 | 767462_._3_._peg_._1647 | -
Nicotinamide ribonucleotide phosphohydrolase | H2O + Nicotinamide ribonucleotide -> Phosphate + N-Ribosylnicotinamide | cytosol | 3.1.3.5 | 767462_._3_._peg_._1140 or 767462_._3_._peg_._698 | -
ATP:N-ribosylnicotinamide 5'-phosphotransferase | ATP + N-Ribosylnicotinamide <-> ADP + H+ + Nicotinamide ribonucleotide | cytosol | 2.7.1.22 | 767462_._3_._peg_._913 | -
ATP:nicotinamide-nucleotide adenylyltransferase | ATP + Nicotinamide ribonucleotide <-> NAD + PPi | cytosol | 2.7.7.1, 2.7.7.18 | 767462_._3_._peg_._631 | -

Subsystem: Nicotinate and nicotinamide metabolism